One subsystem of Path2Models BMID000000142532, a genome-scale metabolic model of Desulfobacula toluolica (strain DSM 7467 / Tol2): 27 reactions and 59 genes.
The model assigns no subsystems; reactions are grouped by the KEGG pathway of their KEGG reaction, so a group may be only a fragment of its pathway. Arrows are two-way because the pipeline did not curate directions.

1. Acetyl-CoA:acetyl-CoA C-acetyltransferase, EC 2.3.1.16, 2.3.1.9
   CoA + acetoacetyl-CoA(4-) ⇌ 2 acetyl-CoA(4-)  (intracellular)
   Genes: TOL2_C06770 or TOL2_C11420 or TOL2_C23660 or TOL2_C35070

2. pyruvate:ferredoxin 2-oxidoreductase (CoA-acetylating), EC 1.2.7.-, 1.2.7.1
   H(+) + CO(2) + reduced ferredoxin + acetyl-CoA(4-) ⇌ CoA + oxidized ferredoxin + pyruvate  (intracellular)
   Genes: TOL2_C02300 or TOL2_C02310 or TOL2_C02320 or TOL2_C40850 or TOL2_C40860 or TOL2_C41570 or TOL2_C41580 or TOL2_C41590 or TOL2_C41610 or TOL2_C04870 or TOL2_C15590 or TOL2_C21000 or TOL2_C32550 or TOL2_C40810

3. ATP:pyruvate 2-O-phosphotransferase, EC 2.7.1.40
   pyruvate + ATP ⇌ H(+) + ADP + phosphoenolpyruvate  (intracellular)
   Genes: TOL2_C21010 or TOL2_C16290 or TOL2_C00330 or TOL2_C04170 or TOL2_C15950 or TOL2_C15960

4. GTP:oxaloacetate carboxy-lyase (adding GTP;phosphoenolpyruvate-forming), EC 4.1.1.32
   H(+) + oxaloacetate + GTP ⇌ CO(2) + GDP(2-) + phosphoenolpyruvate  (intracellular)
   Genes: TOL2_C36440

5. ITP:oxaloacetate carboxy-lyase (adding ITP; phosphoenolpyruvate-forming), EC 4.1.1.32, 4.1.1.49
   H(+) + CO(2) + phosphoenolpyruvate + IDP ⇌ ITP(3-) + oxaloacetate  (intracellular)
   Genes: TOL2_C36440

6. (S)-malate:NAD+ oxidoreductase, EC 1.1.1.299, 1.1.1.37, 1.1.1.38
   H(+) + NADH(2-) + oxaloacetate ⇌ NAD(+) + (S)-malate  (intracellular)
   Genes: TOL2_C28250

7. (S)-malate hydro-lyase (fumarate-forming), EC 4.2.1.2
   H2O + fumarate(2-) ⇌ (S)-malate  (intracellular)
   Genes: TOL2_C05120 or TOL2_C05160 or TOL2_C29790

8. (S)-malate:NAD+ oxidoreductase (decarboxylating), EC 1.1.1.38, 1.1.1.39, 1.1.1.40, 4.1.1.3
   NAD(+) + (S)-malate ⇌ NADH(2-) + CO(2) + pyruvate  (intracellular)
   Genes: TOL2_C25100 or TOL2_C29800

9. oxaloacetate carboxy-lyase (pyruvate-forming), EC 1.1.1.38, 1.1.1.40, 4.1.1.-, 4.1.1.3
   H(+) + oxaloacetate ⇌ CO(2) + pyruvate  (intracellular)
   Genes: TOL2_C10000 or TOL2_C02970 or TOL2_C31260

10. (S)-Malate:NADP+ oxidoreductase(oxaloacetate-decarboxylating), EC 1.1.1.38, 1.1.1.39, 1.1.1.40, 4.1.1.3
   CO(2) + pyruvate + NADPH ⇌ NADP(+) + (S)-malate  (intracellular)
   Genes: TOL2_C29800

11. (S)-malate:NADP+ oxidoreductase, EC 1.1.1.299, 1.1.1.82
   H(+) + oxaloacetate + NADPH ⇌ NADP(+) + (S)-malate  (intracellular)
   Genes: TOL2_C28250

12. pyruvate:thiamin diphosphate acetaldehydetransferase (decarboxylating), EC 1.2.4.1, 2.2.1.6, 4.1.1.1
   H(+) + H(+) + pyruvate + Thiamine diphosphate ⇌ CO(2) + 2-Hydroxyethyl-ThPP  (intracellular)
   Genes: TOL2_C16650 or TOL2_C16660 or TOL2_C21000 or TOL2_C02300 or TOL2_C02310 or TOL2_C02320 or TOL2_C40850 or TOL2_C40860 or TOL2_C41570 or TOL2_C41580 or TOL2_C41590 or TOL2_C41610

13. R03270, EC 1.2.4.1
   H(+) + [Dihydrolipoyllysine-residue acetyltransferase] S-acetyldihydrolipoyllysine + Thiamine diphosphate ⇌ 2-Hydroxyethyl-ThPP + Enzyme N6-(lipoyl)lysine  (intracellular)
   Genes: TOL2_C21000 or TOL2_C02300 or TOL2_C02310 or TOL2_C02320 or TOL2_C40850 or TOL2_C40860 or TOL2_C41570 or TOL2_C41580 or TOL2_C41590 or TOL2_C41610

14. enzyme N6-(dihydrolipoyl)lysine:NAD+ oxidoreductase, EC 1.8.1.4
   H(+) + NADH(2-) + Enzyme N6-(lipoyl)lysine ⇌ dihydrolipoylprotein + NAD(+)  (intracellular)
   Genes: TOL2_C21000 or TOL2_C07140 or TOL2_C07150 or TOL2_C07160 or TOL2_C07170 or TOL2_C29620 or TOL2_C29630 or TOL2_C31340 or TOL2_C31350 or TOL2_C31360 or TOL2_C31370 or TOL2_C02300 or TOL2_C02310 or TOL2_C02320 or TOL2_C40850 or TOL2_C40860 or TOL2_C41570 or TOL2_C41580 or TOL2_C41590 or TOL2_C41610

15. acetyl-CoA:enzyme N6-(dihydrolipoyl)lysine S-acetyltransferase, EC 2.3.1.12
   dihydrolipoylprotein + acetyl-CoA(4-) ⇌ CoA + [Dihydrolipoyllysine-residue acetyltransferase] S-acetyldihydrolipoyllysine  (intracellular)
   Genes: TOL2_C21000 or TOL2_C02300 or TOL2_C02310 or TOL2_C02320 or TOL2_C40850 or TOL2_C40860 or TOL2_C41570 or TOL2_C41580 or TOL2_C41590 or TOL2_C41610

16. ATP:oxaloacetate carboxy-lyase (transphosphorylating;phosphoenolpyruvate-forming), EC 4.1.1.49
   CO(2) + ADP + phosphoenolpyruvate ⇌ ATP + oxaloacetate  (intracellular)
   Genes: TOL2_C36440

17. Pyruvate:carbon-dioxide ligase (ADP-forming), EC 6.4.1.1
   pyruvate + ATP + bicarbonate ⇌ H(+) + oxaloacetate + ADP + phosphate  (intracellular)
   Genes: TOL2_C02970 or TOL2_C31260 or TOL2_C10000

18. phosphate:oxaloacetate carboxy-lyase (adding phosphate;phosphoenolpyruvate-forming), EC 4.1.1.31
   H(+) + oxaloacetate + phosphate ⇌ CO(2) + H2O + phosphoenolpyruvate  (intracellular)
   Genes: TOL2_C36440

19. ATP:pyruvate,phosphate phosphotransferase, EC 2.7.9.1
   pyruvate + ATP + phosphate ⇌ H(+) + diphosphate(3-) + AMP + phosphoenolpyruvate  (intracellular)
   Genes: TOL2_C28290 or TOL2_C39970

20. ATP:pyruvate,water phosphotransferase, EC 2.7.9.2
   H2O + pyruvate + ATP ⇌ 2 H(+) + AMP + phosphoenolpyruvate + phosphate  (intracellular)
   Genes: TOL2_C00330 or TOL2_C04170 or TOL2_C15950 or TOL2_C15960 or TOL2_C21010

21. NTP:pyruvate O2-phosphotransferase, EC 2.7.1.40
   pyruvate + ribonucleoside triphosphate ⇌ ribonucleoside diphosphate + phosphoenolpyruvate  (intracellular)
   Genes: TOL2_C21010 or TOL2_C00330 or TOL2_C04170 or TOL2_C15950 or TOL2_C15960

22. ATP:acetate adenylyltransferase, EC 6.2.1.1
   H(+) + acetate + ATP ⇌ diphosphate(3-) + acetyl AMP  (intracellular)
   Genes: TOL2_C05220 or TOL2_C14730 or TOL2_C31520 or TOL2_C36000

23. acetyl adenylate:CoA acetyltransferase, EC 6.2.1.1
   H(+) + AMP + acetyl-CoA(4-) ⇌ CoA + acetyl AMP  (intracellular)
   Genes: TOL2_C05220 or TOL2_C14730 or TOL2_C31520 or TOL2_C36000

24. Acetyl-CoA:formate C-acetyltransferase, EC 1.97.1.4, 2.3.1.54
   CoA + pyruvate ⇌ acetyl-CoA(4-) + formate  (intracellular)
   Genes: TOL2_C04870 or TOL2_C15590 or TOL2_C32550 or TOL2_C02300 or TOL2_C02310 or TOL2_C02320 or TOL2_C21000 or TOL2_C40850 or TOL2_C40860 or TOL2_C41570 or TOL2_C41580 or TOL2_C41590 or TOL2_C41610

25. acetyl-CoA:3-methyl-2-oxobutanoate C-acetyltransferase (thioester-hydrolysing, carboxymethyl-forming), EC 2.3.3.13, 4.1.3.12
   H2O + acetyl-CoA(4-) + 3-methyl-2-oxobutanoate ⇌ H(+) + CoA + (2S)-2-isopropylmalate(2-)  (intracellular)
   Genes: TOL2_C07190 or TOL2_C16630 or TOL2_C16640

26. Acetate:CoA ligase (ADP-forming), EC 6.2.1.13
   CoA + acetate + ATP ⇌ acetyl-CoA(4-) + ADP + phosphate  (intracellular)
   Genes: TOL2_C05220 or TOL2_C14730 or TOL2_C31520 or TOL2_C36000

27. Succinate:ubiquinone oxidoreductase, EC 1.3.5.1
   succinate(2-) + Ubiquinone ⇌ Ubiquinol + fumarate(2-)  (intracellular)
   Genes: TOL2_C01630 or TOL2_C05090 or TOL2_C05100 or TOL2_C05110

Subsystem: Pyruvate metabolism